One subsystem of Generated from BioCyc Pathway/Genome Database (djinnome/ecol316435-wgscyc), a genome-scale metabolic model of an organism or community that the file does not name: 18 reactions.
The model file names no subsystems; reactions are grouped by the subsystem or pathway that their identifiers have in BiGG, VMH, KEGG or MetaCyc, so a group may be only a fragment of its pathway.

1. GTP phosphohydrolase (vesicle-releasing)
   GTP: C10H12N5O14P3 + H2O: H2O <-> H+: H + GDP: C10H12N5O11P2 + phosphate: HO4P  (CCO-CYTOSOL)

2. NADH:guanosine-5'-phosphate oxidoreductase(deaminating)
   ammonia: H3N + IMP: C10H11N4O8P + NADP+: C21H25N7O17P3 <-> H+: H + GMP: C10H12N5O8P + NADPH: C21H26N7O17P3  (CCO-CYTOSOL)

3. ATP phosphohydrolase (protein-secreting)
   ATP: C10H12N5O13P3 + H2O: H2O <-> H+: H + ADP: C10H12N5O10P2 + phosphate: HO4P  (CCO-CYTOSOL)

4. ATP:nucleoside-diphosphate phosphatransferase
   ATP: C10H12N5O13P3 + inosine diphosphate: C10H11N4O11P2 <-> ITP: C10H11N4O14P3 + ADP: C10H12N5O10P2  (CCO-CYTOSOL)

5. ATP phosphohydrolase (protein-secreting)
   H2O: H2O + ATP: C10H12N5O13P3 <-> H+: H + phosphate: HO4P + ADP: C10H12N5O10P2  (CCO-CYTOSOL)

6. ATP:carbamate phosphotransferase
   H+: H + carbamoyl-phosphate: CH2NO5P + ADP: C10H12N5O10P2 -> ammonia: H3N + CO2: CO2 + ATP: C10H12N5O13P3  (CCO-CYTOSOL)

7. Xanthosine-5'-phosphate:ammonia ligase (AMP-forming)
   ammonia: H3N + XMP: C10H11N4O9P + ATP: C10H12N5O13P3 -> H+: H + AMP: C10H12N5O7P + diphosphate: HO7P2 + GMP: C10H12N5O8P  (CCO-CYTOSOL)

8. ATP pyrophosphohydrolase
   H2O: H2O + ATP: C10H12N5O13P3 <-> H+: H + diphosphate: HO7P2 + AMP: C10H12N5O7P  (CCO-CYTOSOL)

9. ADPribose ribophosphohydrolase
   ADP-D-ribose: C15H21N5O14P2 + H2O: H2O <-> D-ribose 5-phosphate: C5H9O8P + 2 H+: H + AMP: C10H12N5O7P  (CCO-CYTOSOL)

10. 2',3'-Cyclic AMP 3'-nucleotidohydrolase
   adenosine 2'3'-cyclic monophosphate: C10H11N5O6P + H2O: H2O <-> 3'-adenosine monophosphate: C10H12N5O7P + H+: H  (CCO-CYTOSOL)

11. 2',3'-Cyclic GMP 3'-nucleotidohydrolase
   guanosine 2',3'-cyclic monophosphate: C10H11N5O7P + H2O: H2O <-> guanosine 3'-monophosphate: C10H12N5O8P + H+: H  (CCO-CYTOSOL)

12. dGTP triphosphohydrolase
   H2O: H2O + dGTP: C10H12N5O13P3 <-> H+: H + PPPi: O10P3 + 2'-deoxyguanosine: C10H13N5O4  (CCO-CYTOSOL)

13. 2'-Deoxyguanosine 5'-monophosphate phosphohydrolase
   dGMP: C10H12N5O7P + H2O: H2O <-> 2'-deoxyguanosine: C10H13N5O4 + phosphate: HO4P  (CCO-CYTOSOL)

14. ATP:polynucleotide adenylyltransferase
   ATP: C10H12N5O13P3 + an mRNA: <-> diphosphate: HO7P2 + an mRNA:  (CCO-CYTOSOL)

15. ATP pyrophosphate-lyase (cyclizing)
   ATP: C10H12N5O13P3 <-> cyclic-AMP: C10H11N5O6P + diphosphate: HO7P2  (CCO-CYTOSOL)

16. ATP:nucleoside-diphosphate phosphatransferase
   ATP: C10H12N5O13P3 + deoxyinosine diphosphate: C10H11N4O10P2 <-> ADP: C10H12N5O10P2 + dITP: C10H11N4O13P3  (CCO-CYTOSOL)

17. ATP phosphohydrolase (protein-secreting)
   H2O: H2O + a nucleoside triphosphate: -> phosphate: HO4P + a nucleoside diphosphate: + H+: H  (CCO-CYTOSOL)

18. ANase
   H2O: H2O + a purine ribonucleoside: <-> D-ribose: + a purine base:  (CCO-CYTOSOL)

Subsystem: Purine metabolism